One subsystem of SRR9206125.asm1 (Gibbons-Lab/2021_microbiome_course_data), a genome-scale metabolic model of an organism or community that the file does not name: 5 reactions and 5 genes.
The model file names no subsystems; reactions are grouped by the subsystem or pathway that their identifiers have in BiGG, VMH, KEGG or MetaCyc, so a group may be only a fragment of its pathway.

reaction | equation | compartment | EC | gene rule | PMID
Malic enzyme (NAD) | L-Malate + NAD+ => CO2 + NADH + Pyruvate | cytosol | 1.1.1.38, 1.1.1.39 | k141_37_40 | -
Malic enzyme (NADP) | L-Malate + NADP+ => CO2 + NADPH + Pyruvate | cytosol | 1.1.1.40 | k141_37_40 | -
Inorganic diphosphatase | H2O + Diphosphate => H+ + 2 Phosphate | cytosol | 3.6.1.1 | k141_18_63 or k141_36_46 or k141_70_63 | -
Inorganic triphosphatase | H2O + Inorganic triphosphate => H+ + Phosphate + Diphosphate | cytosol | 3.6.1.25 | k141_18_63 | -
Phosphoenolpyruvate carboxykinase | ATP + Oxaloacetate => ADP + CO2 + Phosphoenolpyruvate | cytosol | 4.1.1.49 | k141_47_154 | -

Subsystem: Anaplerotic Reactions